Aminobenzoate degradation in Escherichia coli 3 2608
Subsystem of AGORA2 Escherichia coli 3 2608, a genome-scale metabolic model of Escherichia coli 3 2608, version 2.01. It holds 6 reactions and 7 genes.

1. 4 hydroxybenzoate carboxy lyase phenol forming
   4-hydroxybenzoate + H+ <=> CO2 + Phenol  (cytosol)
   Genes: EC32608_RS06640
   MetaNetX MNXR7063

2. 4-Nitrophenyl phosphate phosphohydrolase, EC 3.1.3.1, 3.1.3.2, 3.1.3.41
   4-nitrophenyl phosphate(2-) + H2O => H+ + phosphate + 4-Hydroxynitrobenzene, p-Nitrophenol  (cytosol)
   Genes: (WP_000814412.1 or EC32608_RS03710) or WP_000114234.1
   MetaNetX MNXR6332

3. ATP:anthranilate N-adenylyltransferase
   anthranilate + ATP <=> N-Adenylylanthranilate + Diphosphate  (cytosol)
   Genes: EC32608_RS04705

4. 4-aminobenzoate,NADPH:oxygen oxidoreductase (1-hydroxylating, decarboxylating)
   4-Aminobenzoate + 2 H+ + NADPH + O2 => 4-Aminophenol + CO2 + H2O + NADP+  (cytosol)
   Genes: EC32608_RS05780

5. 4-aminobenzoate,NADH:oxygen oxidoreductase (1-hydroxylating, decarboxylating)
   4-Aminobenzoate + 2 H+ + NADH + O2 => 4-Aminophenol + CO2 + H2O + NAD+  (cytosol)
   Genes: EC32608_RS05780

6. Acylamide aminohydrolase, EC 3.5.1.4
   Benzamide + H2O => benzoate + Ammonium  (cytosol)
   Genes: EC32608_RS04325
   MetaNetX MNXR93869